Metabolic pathways - Leishmania braziliensis (part 1 of 5)
KEGG pathway lbz01100
Organism: Leishmania braziliensis (Eukaryotes > Protists > Euglenozoa > Kinetoplasts)
Derived from the reference map by orthology, which does not show that the pathway is active here.
Class: Pathway map

[beta-Oxidation (module M00087, complete in this genome)]
(1) Palmitoyl-CoA <=> trans-Hexadec-2-enoyl-CoA. Palmitoyl-CoA + FAD <=> trans-Hexadec-2-enoyl-CoA + FADH2 (R01279, EC 1.3.8.7). Catalysed by acyl-CoA dehydrogenase: LBRM_06_0850, LBRM_06_0870.
(2) trans-Hexadec-2-enoyl-CoA <=> (S)-3-Hydroxyhexadecanoyl-CoA. (S)-3-Hydroxyhexadecanoyl-CoA <=> trans-Hexadec-2-enoyl-CoA + H2O (R04738, EC 4.2.1.17). Catalysed by enoyl-CoA hydratase: LBRM_29_2280.
(3) (S)-3-Hydroxyhexadecanoyl-CoA <=> 3-Oxopalmitoyl-CoA. (S)-3-Hydroxyhexadecanoyl-CoA + NAD+ <=> 3-Oxopalmitoyl-CoA + NADH + H+ (R04737, EC 1.1.1.35). Catalysed by 3-hydroxyacyl-CoA dehydrogenase: LBRM_35_1270.
(4) 3-Oxopalmitoyl-CoA <=> Tetradecanoyl-CoA + Acetyl-CoA. Tetradecanoyl-CoA + Acetyl-CoA <=> CoA + 3-Oxopalmitoyl-CoA (R03991, EC 2.3.1.16). Catalysed by acetyl-CoA acyltransferase: LBRM_23_0840, LBRM_31_1840.
(5) Tetradecanoyl-CoA <=> trans-Tetradec-2-enoyl-CoA. Tetradecanoyl-CoA + FAD <=> trans-Tetradec-2-enoyl-CoA + FADH2 (R03990, EC 1.3.8.7). Catalysed by acyl-CoA dehydrogenase: LBRM_06_0850, LBRM_06_0870.
(6) trans-Tetradec-2-enoyl-CoA <=> (S)-3-Hydroxytetradecanoyl-CoA. (S)-3-Hydroxytetradecanoyl-CoA <=> trans-Tetradec-2-enoyl-CoA + H2O (R04740, EC 4.2.1.17). Catalysed by enoyl-CoA hydratase: LBRM_29_2280.
(7) (S)-3-Hydroxytetradecanoyl-CoA <=> 3-Oxotetradecanoyl-CoA. (S)-3-Hydroxytetradecanoyl-CoA + NAD+ <=> 3-Oxotetradecanoyl-CoA + NADH (R04739, EC 1.1.1.35). Catalysed by 3-hydroxyacyl-CoA dehydrogenase: LBRM_35_1270.
(8) 3-Oxotetradecanoyl-CoA <=> Lauroyl-CoA + Acetyl-CoA. Lauroyl-CoA + Acetyl-CoA <=> CoA + 3-Oxotetradecanoyl-CoA (R03858, EC 2.3.1.16). Catalysed by acetyl-CoA acyltransferase: LBRM_23_0840, LBRM_31_1840.
(9) Lauroyl-CoA <=> 2-trans-Dodecenoyl-CoA. Lauroyl-CoA + FAD <=> 2-trans-Dodecenoyl-CoA + FADH2 (R03857, EC 1.3.8.7). Catalysed by acyl-CoA dehydrogenase: LBRM_06_0850, LBRM_06_0870.
(10) 2-trans-Dodecenoyl-CoA <=> (S)-3-Hydroxydodecanoyl-CoA. (S)-3-Hydroxydodecanoyl-CoA <=> 2-trans-Dodecenoyl-CoA + H2O (R04170, EC 4.2.1.17). Catalysed by enoyl-CoA hydratase: LBRM_29_2280.
(11) (S)-3-Hydroxydodecanoyl-CoA <=> 3-Oxododecanoyl-CoA. (S)-3-Hydroxydodecanoyl-CoA + NAD+ <=> 3-Oxododecanoyl-CoA + NADH + H+ (R04741, EC 1.1.1.35). Catalysed by 3-hydroxyacyl-CoA dehydrogenase: LBRM_35_1270.
(12) 3-Oxododecanoyl-CoA <=> Decanoyl-CoA + Acetyl-CoA. Decanoyl-CoA + Acetyl-CoA <=> CoA + 3-Oxododecanoyl-CoA (R04742, EC 2.3.1.16). Catalysed by acetyl-CoA acyltransferase: LBRM_23_0840, LBRM_31_1840.
(13) Decanoyl-CoA <=> trans-Dec-2-enoyl-CoA. Decanoyl-CoA + FAD <=> trans-Dec-2-enoyl-CoA + FADH2 (R04754, EC 1.3.8.7). Catalysed by acyl-CoA dehydrogenase: LBRM_06_0850, LBRM_06_0870.
(14) trans-Dec-2-enoyl-CoA <=> (S)-Hydroxydecanoyl-CoA. (S)-Hydroxydecanoyl-CoA <=> trans-Dec-2-enoyl-CoA + H2O (R04744, EC 4.2.1.17). Catalysed by enoyl-CoA hydratase: LBRM_29_2280.
(15) (S)-Hydroxydecanoyl-CoA <=> 3-Oxodecanoyl-CoA. (S)-Hydroxydecanoyl-CoA + NAD+ <=> 3-Oxodecanoyl-CoA + NADH + H+ (R04743, EC 1.1.1.35). Catalysed by 3-hydroxyacyl-CoA dehydrogenase: LBRM_35_1270.
(16) 3-Oxodecanoyl-CoA <=> Octanoyl-CoA + Acetyl-CoA. Octanoyl-CoA + Acetyl-CoA <=> CoA + 3-Oxodecanoyl-CoA (R03778, EC 2.3.1.16). Catalysed by acetyl-CoA acyltransferase: LBRM_23_0840, LBRM_31_1840.
(17) Octanoyl-CoA <=> trans-Oct-2-enoyl-CoA. Octanoyl-CoA + FAD <=> trans-Oct-2-enoyl-CoA + FADH2 (R03777, EC 1.3.8.7). Catalysed by acyl-CoA dehydrogenase: LBRM_06_0850, LBRM_06_0870.
(18) trans-Oct-2-enoyl-CoA <=> (S)-3-Hydroxyoctanoyl-CoA. (S)-3-Hydroxyoctanoyl-CoA <=> trans-Oct-2-enoyl-CoA + H2O (R04746, EC 4.2.1.17). Catalysed by enoyl-CoA hydratase: LBRM_29_2280.
(19) (S)-3-Hydroxyoctanoyl-CoA <=> 3-Oxooctanoyl-CoA. (S)-3-Hydroxyoctanoyl-CoA + NAD+ <=> 3-Oxooctanoyl-CoA + NADH + H+ (R04745, EC 1.1.1.35). Catalysed by 3-hydroxyacyl-CoA dehydrogenase: LBRM_35_1270.
(20) 3-Oxooctanoyl-CoA <=> Hexanoyl-CoA + Acetyl-CoA. Hexanoyl-CoA + Acetyl-CoA <=> CoA + 3-Oxooctanoyl-CoA (R04747, EC 2.3.1.16). Catalysed by acetyl-CoA acyltransferase: LBRM_23_0840, LBRM_31_1840.
(21) Hexanoyl-CoA <=> trans-Hex-2-enoyl-CoA. Hexanoyl-CoA + FAD <=> trans-Hex-2-enoyl-CoA + FADH2 (R04751, EC 1.3.8.5, 1.3.8.7). Catalysed by acyl-CoA dehydrogenase: LBRM_06_0850, LBRM_06_0870; short-chain 2-methylacyl-CoA dehydrogenase: LBRM_34_2630.
(22) trans-Hex-2-enoyl-CoA <=> (S)-Hydroxyhexanoyl-CoA. (S)-Hydroxyhexanoyl-CoA <=> trans-Hex-2-enoyl-CoA + H2O (R04749, EC 4.2.1.17). Catalysed by enoyl-CoA hydratase: LBRM_29_2280.
(23) (S)-Hydroxyhexanoyl-CoA <=> 3-Oxohexanoyl-CoA. (S)-Hydroxyhexanoyl-CoA + NAD+ <=> 3-Oxohexanoyl-CoA + NADH + H+ (R04748, EC 1.1.1.35). Catalysed by 3-hydroxyacyl-CoA dehydrogenase: LBRM_35_1270.
(24) 3-Oxohexanoyl-CoA <=> Butanoyl-CoA + Acetyl-CoA. Acetyl-CoA + Butanoyl-CoA <=> CoA + 3-Oxohexanoyl-CoA (R01177, EC 2.3.1.16). Catalysed by acetyl-CoA acyltransferase: LBRM_23_0840, LBRM_31_1840.
(25) Butanoyl-CoA <=> Crotonoyl-CoA. Butanoyl-CoA + FAD <=> FADH2 + Crotonoyl-CoA (R01175, EC 1.3.8.7). Catalysed by acyl-CoA dehydrogenase: LBRM_06_0850, LBRM_06_0870; short-chain 2-methylacyl-CoA dehydrogenase: LBRM_34_2630.
(26) Crotonoyl-CoA <=> (S)-3-Hydroxybutanoyl-CoA. (S)-3-Hydroxybutanoyl-CoA <=> Crotonoyl-CoA + H2O (R03026, EC 4.2.1.17). Catalysed by enoyl-CoA hydratase: LBRM_29_2280.
(27) (S)-3-Hydroxybutanoyl-CoA <=> Acetoacetyl-CoA. (S)-3-Hydroxybutanoyl-CoA + NAD+ <=> Acetoacetyl-CoA + NADH + H+ (R01975, EC 1.1.1.35). Catalysed by 3-hydroxyacyl-CoA dehydrogenase: LBRM_35_1270.
(28) Acetoacetyl-CoA <=> Acetyl-CoA. 2 Acetyl-CoA <=> CoA + Acetoacetyl-CoA (R00238, EC 2.3.1.16). Catalysed by acetyl-CoA acyltransferase: LBRM_23_0840, LBRM_31_1840.

[Pentose phosphate pathway (Pentose phosphate cycle) (module M00004, complete in this genome)]
(1) beta-D-Glucose 6-phosphate <=> D-Glucono-1,5-lactone 6-phosphate. beta-D-Glucose 6-phosphate + NADP+ <=> D-Glucono-1,5-lactone 6-phosphate + NADPH + H+ (R02736, EC 1.1.1.363, 1.1.1.49). Catalysed by glucose-6-phosphate 1-dehydrogenase: LBRM_20_0160. Alternatively: beta-D-Glucose 6-phosphate + NAD+ <=> D-Glucono-1,5-lactone 6-phosphate + NADH + H+ (R10907, EC 1.1.1.363). Catalysed by glucose-6-phosphate 1-dehydrogenase: LBRM_20_0160.
(2) D-Glucono-1,5-lactone 6-phosphate <=> 6-Phospho-D-gluconate. D-Glucono-1,5-lactone 6-phosphate + H2O <=> 6-Phospho-D-gluconate (R02035, EC 3.1.1.31). Catalysed by 6-phosphogluconolactonase: LBRM_26_2630, LBRM_26_2660.
(3) 6-Phospho-D-gluconate <=> D-Ribulose 5-phosphate. 6-Phospho-D-gluconate + NADP+ <=> D-Ribulose 5-phosphate + CO2 + NADPH + H+ (R01528, EC 1.1.1.44). Catalysed by 6-phosphogluconate dehydrogenase: LBRM_34_3250. Alternatively: 6-Phospho-D-gluconate + NAD+ <=> D-Ribulose 5-phosphate + CO2 + NADH + H+ (R10221, EC 1.1.1.343). Catalysed by 6-phosphogluconate dehydrogenase: LBRM_34_3250.
(4) D-Ribulose 5-phosphate <=> D-Xylulose 5-phosphate (R01529, EC 5.1.3.1). Catalysed by ribulose-phosphate 3-epimerase: LBRM_33_1830, LBRM_34_3660.
(5) From the product of step 3: D-Ribulose 5-phosphate <=> D-Ribose 5-phosphate. D-Ribose 5-phosphate <=> D-Ribulose 5-phosphate (R01056, EC 5.3.1.6). Catalysed by ribose 5-phosphate isomerase B: LBRM_28_2170.
(6) D-Ribose 5-phosphate + D-Xylulose 5-phosphate <=> Sedoheptulose 7-phosphate + D-Glyceraldehyde 3-phosphate. Sedoheptulose 7-phosphate + D-Glyceraldehyde 3-phosphate <=> D-Ribose 5-phosphate + D-Xylulose 5-phosphate (R01641, EC 2.2.1.1). Catalysed by transketolase: LBRM_24_2140.
(7) Sedoheptulose 7-phosphate + D-Glyceraldehyde 3-phosphate <=> D-Erythrose 4-phosphate + D-Fructose 6-phosphate (R08575, EC 2.2.1.2). Catalysed by transaldolase: LBRM_16_0750.
(8) D-Erythrose 4-phosphate + D-Xylulose 5-phosphate <=> D-Fructose 6-phosphate + D-Glyceraldehyde 3-phosphate. D-Fructose 6-phosphate + D-Glyceraldehyde 3-phosphate <=> D-Erythrose 4-phosphate + D-Xylulose 5-phosphate (R01067, EC 2.2.1.1). Catalysed by transketolase: LBRM_24_2140.
(9) D-Fructose 6-phosphate <=> alpha-D-Glucose 6-phosphate. alpha-D-Glucose 6-phosphate <=> D-Fructose 6-phosphate (R13199, EC 5.3.1.9). Catalysed by glucose-6-phosphate isomerase: PGI (LBRM_12_0490).
(10) alpha-D-Glucose 6-phosphate <=> beta-D-Glucose 6-phosphate (R02739, EC 5.1.3.15, 5.3.1.9). Catalysed by glucose-6-phosphate 1-epimerase: LBRM_20_2970; glucose-6-phosphate isomerase: PGI.

[Glycolysis (Embden-Meyerhof pathway), glucose => pyruvate (module M00001, complete in this genome)]
(1) alpha-D-Glucose <=> alpha-D-Glucose 6-phosphate. ATP + alpha-D-Glucose <=> ADP + alpha-D-Glucose 6-phosphate (R01786, EC 2.7.1.1, 2.7.1.2). Catalysed by hexokinase: LBRM_21_0310; glucokinase: LBRM_35_2550.
(2) alpha-D-Glucose 6-phosphate <=> D-Fructose 6-phosphate. Reaction R13199 (PGI), as in step 9 of module M00004.
(3) D-Fructose 6-phosphate <=> D-Fructose 1,6-bisphosphate. ATP + D-Fructose 6-phosphate <=> ADP + D-Fructose 1,6-bisphosphate (R00756, EC 2.7.1.11). Catalysed by 6-phosphofructokinase 1: LBRM_29_2480.
(4) D-Fructose 1,6-bisphosphate <=> Glycerone phosphate + D-Glyceraldehyde 3-phosphate (R01068, EC 4.1.2.13). Catalysed by fructose-bisphosphate aldolase, class I: LBRM_35_1390.
(5) Glycerone phosphate <=> D-Glyceraldehyde 3-phosphate. D-Glyceraldehyde 3-phosphate <=> Glycerone phosphate (R01015, EC 5.3.1.1). Catalysed by triosephosphate isomerase (TIM): LBRM_20_5360.
(6) D-Glyceraldehyde 3-phosphate <=> 3-Phospho-D-glyceroyl phosphate. D-Glyceraldehyde 3-phosphate + Orthophosphate + NAD+ <=> 3-Phospho-D-glyceroyl phosphate + NADH + H+ (R01061, EC 1.2.1.12). Catalysed by glyceraldehyde 3-phosphate dehydrogenase (phosphorylating): LBRM_30_2950, LBRM_34_4710.
(7) 3-Phospho-D-glyceroyl phosphate <=> 3-Phospho-D-glycerate. ATP + 3-Phospho-D-glycerate <=> ADP + 3-Phospho-D-glyceroyl phosphate (R01512, EC 2.7.2.3). Catalysed by phosphoglycerate kinase: LBRM_20_4190, LBRM_30_3420.
(8) 3-Phospho-D-glycerate <=> 2-Phospho-D-glycerate. 2-Phospho-D-glycerate <=> 3-Phospho-D-glycerate (R01518, EC 5.4.2.12). Catalysed by 2,3-bisphosphoglycerate-independent phosphoglycerate mutase: LBRM_35_7010.
(9) 2-Phospho-D-glycerate <=> Phosphoenolpyruvate. 2-Phospho-D-glycerate <=> Phosphoenolpyruvate + H2O (R00658, EC 4.2.1.11). Catalysed by enolase 1/2/3: ENOL (LBRM_14_1320), ENOL (LBRM_14_1330), LBRM_32_4000.
(10) Phosphoenolpyruvate <=> Pyruvate. ATP + Pyruvate <=> ADP + Phosphoenolpyruvate (R00200, EC 2.7.1.40). Catalysed by pyruvate kinase: LBRM_34_0010, LBRM_34_0040, LBRM_34_0060.

[Methionine salvage pathway (module M00034, complete in this genome)]
(1) L-Methionine <=> S-Adenosyl-L-methionine. Orthophosphate + Diphosphate + S-Adenosyl-L-methionine <=> ATP + L-Methionine + H2O (R00177, EC 2.5.1.6). Catalysed by S-adenosylmethionine synthetase: LBRM_30_3550.
(2) S-Adenosyl-L-methionine <=> S-Adenosylmethioninamine. S-Adenosyl-L-methionine + H+ <=> S-Adenosylmethioninamine + CO2 (R00178, EC 4.1.1.50). Catalysed by S-adenosylmethionine decarboxylase: ADOMETC (LBRM_30_3100).
(3) S-Adenosylmethioninamine <=> 5'-Methylthioadenosine. S-Adenosylmethioninamine + Putrescine <=> 5'-Methylthioadenosine + Spermidine (R01920, EC 2.5.1.16). Catalysed by spermidine synthase: LBRM_04_0630.
(4) 5'-Methylthioadenosine <=> 5-Methylthio-D-ribose. Reaction R01401. No gene is listed for this step.
(5) 5-Methylthio-D-ribose <=> S-Methyl-5-thio-D-ribose 1-phosphate. Reaction R04143. No gene is listed for this step.
  Alternative to steps 4-5: 5'-Methylthioadenosine <=> S-Methyl-5-thio-D-ribose 1-phosphate. 5'-Methylthioadenosine + Orthophosphate <=> Adenine + S-Methyl-5-thio-D-ribose 1-phosphate (R01402, EC 2.4.2.28). Catalysed by 5'-methylthioadenosine phosphorylase: LBRM_05_0800.
(6) S-Methyl-5-thio-D-ribose 1-phosphate <=> S-Methyl-5-thio-D-ribulose 1-phosphate (R04420, EC 5.3.1.23). Catalysed by methylthioribose-1-phosphate isomerase: LBRM_35_5180.
(7) S-Methyl-5-thio-D-ribulose 1-phosphate <=> 2,3-Diketo-5-methylthiopentyl-1-phosphate. S-Methyl-5-thio-D-ribulose 1-phosphate <=> 2,3-Diketo-5-methylthiopentyl-1-phosphate + H2O (R07392, EC 4.2.1.109). Catalysed by methylthioribulose-1-phosphate dehydratase: LBRM_28_2010.
(8) 2,3-Diketo-5-methylthiopentyl-1-phosphate <=> 2-Hydroxy-3-keto-5-methylthiopentenyl-1-phosphate. Reaction R07393. No gene is listed for this step.
(9) 2-Hydroxy-3-keto-5-methylthiopentenyl-1-phosphate <=> 1,2-Dihydroxy-5-(methylthio)pent-1-en-3-one. Reaction R07394. No gene is listed for this step.
  Alternative to steps 8-9: 2,3-Diketo-5-methylthiopentyl-1-phosphate <=> 1,2-Dihydroxy-5-(methylthio)pent-1-en-3-one. 2,3-Diketo-5-methylthiopentyl-1-phosphate + H2O <=> 1,2-Dihydroxy-5-(methylthio)pent-1-en-3-one + Orthophosphate (R07395, EC 3.1.3.77). Catalysed by enolase-phosphatase E1: LBRM_35_6250.
(10) 1,2-Dihydroxy-5-(methylthio)pent-1-en-3-one <=> 4-Methylthio-2-oxobutanoic acid. 1,2-Dihydroxy-5-(methylthio)pent-1-en-3-one + Oxygen <=> 4-Methylthio-2-oxobutanoic acid + Formate (R07364, EC 1.13.11.54). Catalysed by 1,2-dihydroxy-3-keto-5-methylthiopentene dioxygenase: LBRM_20_4060, LBRM_20_5150.
(11) 4-Methylthio-2-oxobutanoic acid <=> L-Methionine. 4-Methylthio-2-oxobutanoic acid + L-Glutamate <=> L-Methionine + 2-Oxoglutarate (R07396, EC 2.6.1.5). Catalysed by tyrosine aminotransferase: TAT (LBRM_35_2580).

[Deoxyribonucleotide biosynthesis, ADP/GDP/CDP/UDP => dATP/dGTP/dCTP/dUTP (module M00053, complete in this genome)]
(1) ADP <=> dADP. dADP + Thioredoxin disulfide + H2O <=> Thioredoxin + ADP (R02017, EC 1.17.4.1). Catalysed by ribonucleoside-diphosphate reductase subunit M1: LBRM_28_0960; ribonucleoside-diphosphate reductase subunit M2: LBRM_22_1170, LBRM_27_2230.
(2) dADP <=> dATP. ATP + dADP <=> ADP + dATP (R01137, EC 2.7.4.6). Catalysed by nucleoside-diphosphate kinase: LBRM_20_2560, LBRM_32_3200, LBRM_32_3210, LBRM_34_3850.
(3) New starting compound: GDP <=> dGDP. dGDP + Thioredoxin disulfide + H2O <=> GDP + Thioredoxin (R02019, EC 1.17.4.1). Catalysed by ribonucleoside-diphosphate reductase subunit M1: LBRM_28_0960; ribonucleoside-diphosphate reductase subunit M2: LBRM_22_1170, LBRM_27_2230.
(4) dGDP <=> dGTP. ATP + dGDP <=> ADP + dGTP (R01857, EC 2.7.4.6). Catalysed by nucleoside-diphosphate kinase: LBRM_20_2560, LBRM_32_3200, LBRM_32_3210, LBRM_34_3850.
(5) New starting compound: CDP <=> dCDP. dCDP + Thioredoxin disulfide + H2O <=> Thioredoxin + CDP (R02024, EC 1.17.4.1). Catalysed by ribonucleoside-diphosphate reductase subunit M1: LBRM_28_0960; ribonucleoside-diphosphate reductase subunit M2: LBRM_22_1170, LBRM_27_2230.
(6) dCDP <=> dCTP. ATP + dCDP <=> ADP + dCTP (R02326, EC 2.7.4.6). Catalysed by nucleoside-diphosphate kinase: LBRM_20_2560, LBRM_32_3200, LBRM_32_3210, LBRM_34_3850.
(7) New starting compound: UDP <=> dUDP. dUDP + Thioredoxin disulfide + H2O <=> Thioredoxin + UDP (R02018, EC 1.17.4.1). Catalysed by ribonucleoside-diphosphate reductase subunit M1: LBRM_28_0960; ribonucleoside-diphosphate reductase subunit M2: LBRM_22_1170, LBRM_27_2230.
(8) dUDP <=> dUTP. ATP + dUDP <=> ADP + dUTP (R02331, EC 2.7.4.6). Catalysed by nucleoside-diphosphate kinase: LBRM_20_2560, LBRM_32_3200, LBRM_32_3210, LBRM_34_3850.

[Gluconeogenesis, oxaloacetate => fructose-6P (module M00003, complete in this genome)]
(1) Oxaloacetate <=> Phosphoenolpyruvate. ATP + Oxaloacetate <=> ADP + Phosphoenolpyruvate + CO2 (R00341, EC 4.1.1.49). Catalysed by phosphoenolpyruvate carboxykinase (ATP): LBRM_27_1920.
(2) Phosphoenolpyruvate <=> 2-Phospho-D-glycerate. Reaction R00658 (ENOL, LBRM_32_4000), as in step 9 of module M00001.
(3) 2-Phospho-D-glycerate <=> 3-Phospho-D-glycerate. Reaction R01518 (LBRM_35_7010), as in step 8 of module M00001.
(4) 3-Phospho-D-glycerate <=> 3-Phospho-D-glyceroyl phosphate. Reaction R01512 (LBRM_20_4190, LBRM_30_3420), as in step 7 of module M00001.
(5) 3-Phospho-D-glyceroyl phosphate <=> D-Glyceraldehyde 3-phosphate. Reaction R01061 (LBRM_30_2950, LBRM_34_4710), as in step 6 of module M00001.
(6) D-Glyceraldehyde 3-phosphate <=> Glycerone phosphate. Reaction R01015 (LBRM_20_5360), as in step 5 of module M00001.
(7) Glycerone phosphate + D-Glyceraldehyde 3-phosphate <=> D-Fructose 1,6-bisphosphate. Reaction R01068 (LBRM_35_1390), as in step 4 of module M00001.
(8) D-Fructose 1,6-bisphosphate <=> D-Fructose 6-phosphate. D-Fructose 1,6-bisphosphate + H2O <=> D-Fructose 6-phosphate + Orthophosphate (R00762, EC 3.1.3.11). Catalysed by fructose-1,6-bisphosphatase I: LBRM_04_1170.

[Citrate cycle, first carbon oxidation, oxaloacetate => 2-oxoglutarate (module M00010, complete in this genome)]
(1) Oxaloacetate + Acetyl-CoA <=> Citrate. Citrate + CoA <=> Acetyl-CoA + H2O + Oxaloacetate (R00351, EC 2.3.3.1). Catalysed by citrate synthase: LBRM_18_0760, LBRM_18_0770.
(2) Citrate <=> Isocitrate. Citrate <=> cis-Aconitate + H2O (R01325, EC 4.2.1.3). Catalysed by aconitate hydratase: LBRM_18_0570. Then: Isocitrate <=> cis-Aconitate + H2O (R01900, EC 4.2.1.3). Catalysed by aconitate hydratase: LBRM_18_0570. Alternatively: Citrate <=> Isocitrate (R01324, EC 4.2.1.3). Catalysed by aconitate hydratase: LBRM_18_0570.
(3) Isocitrate <=> 2-Oxoglutarate. Isocitrate + NADP+ <=> Oxalosuccinate + NADPH + H+ (R01899, EC 1.1.1.42). Catalysed by isocitrate dehydrogenase: LBRM_10_0310, LBRM_33_2820. Then: Oxalosuccinate <=> 2-Oxoglutarate + CO2 (R00268, EC 1.1.1.42). Catalysed by isocitrate dehydrogenase: LBRM_10_0310, LBRM_33_2820. Alternatively: Isocitrate + NADP+ <=> 2-Oxoglutarate + CO2 + NADPH + H+ (R00267, EC 1.1.1.42). Catalysed by isocitrate dehydrogenase: LBRM_10_0310, LBRM_33_2820.

[Pyrimidine deoxyribonucleotide biosynthesis, UDP => dTTP (module M00938, complete in this genome)]
(1) UDP <=> dUDP. Reaction R02018 (LBRM_28_0960, LBRM_22_1170, LBRM_27_2230), as in step 7 of module M00053.
(2) dUDP <=> dUTP. Reaction R02331 (LBRM_20_2560, LBRM_32_3200, LBRM_32_3210, LBRM_34_3850), as in step 8 of module M00053.
(3) dUTP <=> dUMP. dUTP + H2O <=> dUMP + Diphosphate (R02100, EC 3.6.1.23). Catalysed by dUTP diphosphatase: LBRM_06_0570.
(4) dUMP <=> dTMP. dUMP + 5,10-Methylenetetrahydrofolate <=> Dihydrofolate + dTMP (R02101, EC 2.1.1.45). Catalysed by dihydrofolate reductase / thymidylate synthase: LBRM_06_0830.
(5) dTMP <=> dTDP. ATP + dTMP <=> ADP + dTDP (R02094, EC 2.7.4.9). Catalysed by dTMP kinase: LBRM_10_0060.
(6) dTDP <=> dTTP. ATP + dTDP <=> ADP + dTTP (R02093, EC 2.7.4.6). Catalysed by nucleoside-diphosphate kinase: LBRM_20_2560, LBRM_32_3200, LBRM_32_3210, LBRM_34_3850.

[Guanine ribonucleotide biosynthesis, IMP => GDP,GTP (module M00050, complete in this genome)]
(1) IMP <=> Xanthosine 5'-phosphate. IMP + NAD+ + H2O <=> Xanthosine 5'-phosphate + NADH + H+ (R01130, EC 1.1.1.205). Catalysed by IMP dehydrogenase: LBRM_19_1820.
(2) Xanthosine 5'-phosphate <=> GMP. ATP + Xanthosine 5'-phosphate + Ammonia <=> AMP + Diphosphate + GMP (R01230, EC 6.3.5.2). Catalysed by GMP synthase (glutamine-hydrolysing): LBRM_22_0110. Alternatively: ATP + Xanthosine 5'-phosphate + L-Glutamine + H2O <=> AMP + Diphosphate + GMP + L-Glutamate (R01231, EC 6.3.5.2). Catalysed by GMP synthase (glutamine-hydrolysing): LBRM_22_0110.
(3) GMP <=> GDP. ATP + GMP <=> ADP + GDP (R00332, EC 2.7.4.8). Catalysed by guanylate kinase: LBRM_33_1290, LBRM_35_2500.
(4) GDP <=> GTP. ATP + GDP <=> ADP + GTP (R00330, EC 2.7.4.6). Catalysed by nucleoside-diphosphate kinase: LBRM_20_2560, LBRM_32_3200, LBRM_32_3210, LBRM_34_3850.

[Pyrimidine ribonucleotide biosynthesis, UMP => UDP/UTP,CDP/CTP (module M00052, complete in this genome)]
(1) UMP <=> UDP. ATP + UMP <=> ADP + UDP (R00158, EC 2.7.4.14). Catalysed by UMP-CMP kinase 2, mitochondrial: LBRM_01_0120.
(2) UDP <=> UTP. ATP + UDP <=> ADP + UTP (R00156, EC 2.7.4.6). Catalysed by nucleoside-diphosphate kinase: LBRM_20_2560, LBRM_32_3200, LBRM_32_3210, LBRM_34_3850.
(3) UTP <=> CTP. ATP + UTP + Ammonia <=> ADP + Orthophosphate + CTP (R00571, EC 6.3.4.2). Catalysed by CTP synthase: LBRM_20_4800. Alternatively: ATP + UTP + L-Glutamine + H2O <=> ADP + Orthophosphate + CTP + L-Glutamate (R00573, EC 6.3.4.2). Catalysed by CTP synthase: LBRM_20_4800.
(4) CTP <=> CDP. ATP + CDP <=> ADP + CTP (R00570, EC 2.7.4.6). Catalysed by nucleoside-diphosphate kinase: LBRM_20_2560, LBRM_32_3200, LBRM_32_3210, LBRM_34_3850.

[Adenine ribonucleotide biosynthesis, IMP => ADP,ATP (module M00049, complete in this genome)]
(1) IMP <=> N6-(1,2-Dicarboxyethyl)-AMP. GTP + IMP + L-Aspartate <=> GDP + Orthophosphate + N6-(1,2-Dicarboxyethyl)-AMP (R01135, EC 6.3.4.4). Catalysed by adenylosuccinate synthase: LBRM_13_0970.
(2) N6-(1,2-Dicarboxyethyl)-AMP <=> AMP. N6-(1,2-Dicarboxyethyl)-AMP <=> Fumarate + AMP (R01083, EC 4.3.2.2). Catalysed by adenylosuccinate lyase: LBRM_04_0500.
(3) AMP <=> ADP. ATP + AMP <=> 2 ADP (R00127, EC 2.7.4.3). Catalysed by adenylate kinase: LBRM_04_0960, LBRM_20_0050, LBRM_20_0060, LBRM_21_1450, LBRM_25_1960, LBRM_35_1480; adenylate kinase: LBRM_30_1840.
(4) ADP <=> ATP. ATP + NDP <=> ADP + Nucleoside triphosphate (R00331, EC 2.7.4.6). Catalysed by nucleoside-diphosphate kinase: LBRM_20_2560, LBRM_32_3200, LBRM_32_3210, LBRM_34_3850.

[C1-unit interconversion, eukaryotes (module M00141, complete in this genome)]
(1) Tetrahydrofolate <=> 5,10-Methylenetetrahydrofolate. 5,10-Methylenetetrahydrofolate + Glycine + H2O <=> Tetrahydrofolate + L-Serine (R00945, EC 2.1.2.1). Catalysed by glycine hydroxymethyltransferase: SHMT-S (LBRM_14_1490), SHMT-L (LBRM_28_2560).
(2) 5,10-Methylenetetrahydrofolate <=> 5,10-Methenyltetrahydrofolate. 5,10-Methylenetetrahydrofolate + NADP+ <=> 5,10-Methenyltetrahydrofolate + NADPH (R01220, EC 1.5.1.5). Catalysed by methylenetetrahydrofolate dehydrogenase (NADP+) / methenyltetrahydrofolate cyclohydrolase / formyltetrahydrofolate synthetase: FTHS (LBRM_30_2550); methylenetetrahydrofolate dehydrogenase (NADP+) / methenyltetrahydrofolate cyclohydrolase: LBRM_26_0350.
(3) 5,10-Methenyltetrahydrofolate <=> 10-Formyltetrahydrofolate. 5,10-Methenyltetrahydrofolate + H2O <=> 10-Formyltetrahydrofolate + H+ (R01655, EC 3.5.4.9). Catalysed by methylenetetrahydrofolate dehydrogenase (NADP+) / methenyltetrahydrofolate cyclohydrolase / formyltetrahydrofolate synthetase: FTHS; methylenetetrahydrofolate dehydrogenase (NADP+) / methenyltetrahydrofolate cyclohydrolase: LBRM_26_0350.
(4) 10-Formyltetrahydrofolate <=> Tetrahydrofolate. Tetrahydrofolate + Formate + ATP <=> ADP + Orthophosphate + 10-Formyltetrahydrofolate (R00943, EC 6.3.4.3). Catalysed by methylenetetrahydrofolate dehydrogenase (NADP+) / methenyltetrahydrofolate cyclohydrolase / formyltetrahydrofolate synthetase: FTHS.

[Glycine cleavage system (module M00621, complete in this genome)]
(1) Glycine + Lipoylprotein <=> [Protein]-S8-aminomethyldihydrolipoyllysine + CO2 (R03425, EC 1.4.4.2). Catalysed by glycine cleavage system P protein (glycine dehydrogenase): LBRM_26_0050.
(2) [Protein]-S8-aminomethyldihydrolipoyllysine + Tetrahydrofolate <=> Dihydrolipoylprotein + 5,10-Methylenetetrahydrofolate + Ammonia (R04125, EC 2.1.2.10). Catalysed by glycine cleavage system T protein (aminomethyltransferase): LBRM_35_4040.
(3) Dihydrolipoylprotein <=> Lipoylprotein. Dihydrolipoylprotein + NAD+ <=> Lipoylprotein + NADH + H+ (R03815, EC 1.8.1.4). Catalysed by dihydrolipoyl dehydrogenase: LBRM_31_0230, LBRM_31_2980, LBRM_31_2990, LBRM_32_3600.
(4) From the substrate of step 2: Glycine + Tetrahydrofolate <=> Ammonia + 5,10-Methylenetetrahydrofolate. Glycine + Tetrahydrofolate + NAD+ <=> 5,10-Methylenetetrahydrofolate + Ammonia + CO2 + NADH + H+ (R01221, EC 1.4.1.27). Catalysed by glycine cleavage system P protein (glycine dehydrogenase): LBRM_26_0050; dihydrolipoyl dehydrogenase: LBRM_31_0230, LBRM_31_2980, LBRM_31_2990, LBRM_32_3600; glycine cleavage system T protein (aminomethyltransferase): LBRM_35_4040; glycine cleavage system H protein: LBRM_34_4690.

[Lipoic acid biosynthesis, plants and bacteria, octanoyl-ACP => dihydrolipoyl-E2/H (module M00881, complete in this genome)]
(1) Octanoyl-[acp] <=> [Lipoyl-carrier protein E2]-N6-octanoyl-L-lysine. Octanoyl-[acp] + Lipoyl-carrier protein E2 <=> [Lipoyl-carrier protein E2]-N6-octanoyl-L-lysine + Acyl-carrier protein (R12427, EC 2.3.1.181). Catalysed by lipoyl(octanoyl) transferase: LBRM_35_3300.
(2) [Lipoyl-carrier protein E2]-N6-octanoyl-L-lysine <=> Enzyme N6-(dihydrolipoyl)lysine. [Lipoyl-carrier protein E2]-N6-octanoyl-L-lysine + [Fe-S] cluster scaffold protein carrying a [4Fe-4S]2+ cluster + 2 S-Adenosyl-L-methionine + 2 Reduced [2Fe-2S] ferredoxin + 8 H+ <=> Enzyme N6-(dihydrolipoyl)lysine + [Fe-S] cluster scaffold protein + 2 Hydrogen sulfide + 4 Fe2+ + 2 L-Methionine + 2 5'-Deoxyadenosine + 2 Oxidized [2Fe-2S] ferredoxin (R12423, EC 2.8.1.8). Catalysed by lipoyl synthase: LBRM_19_0670.
(3) From the substrate of step 1: Octanoyl-[acp] <=> [Glycine cleavage system H]-N6-octanoyl-L-lysine. Octanoyl-[acp] + Glycine cleavage system H <=> [Glycine cleavage system H]-N6-octanoyl-L-lysine + Acyl-carrier protein (R12428, EC 2.3.1.181). Catalysed by lipoyl(octanoyl) transferase: LBRM_35_3300.
(4) [Glycine cleavage system H]-N6-octanoyl-L-lysine <=> Dihydrolipoylprotein. [Glycine cleavage system H]-N6-octanoyl-L-lysine + [Fe-S] cluster scaffold protein carrying a [4Fe-4S]2+ cluster + 2 S-Adenosyl-L-methionine + 2 Reduced [2Fe-2S] ferredoxin + 8 H+ <=> Dihydrolipoylprotein + [Fe-S] cluster scaffold protein + 2 Hydrogen sulfide + 4 Fe2+ + 2 L-Methionine + 2 5'-Deoxyadenosine + 2 Oxidized [2Fe-2S] ferredoxin (R12424, EC 2.8.1.8). Catalysed by lipoyl synthase: LBRM_19_0670.

[UDP-GlcNAc biosynthesis, eukaryotes, Fru-6P => UDP-GlcNAc (module M00892, complete in this genome)]
(1) D-Fructose 6-phosphate <=> D-Glucosamine 6-phosphate. L-Glutamine + D-Fructose 6-phosphate <=> L-Glutamate + D-Glucosamine 6-phosphate (R00768, EC 2.6.1.16). Catalysed by glutamine---fructose-6-phosphate transaminase (isomerizing): LBRM_06_0930.
(2) D-Glucosamine 6-phosphate <=> N-Acetyl-D-glucosamine 6-phosphate. Acetyl-CoA + D-Glucosamine 6-phosphate <=> CoA + N-Acetyl-D-glucosamine 6-phosphate (R02058, EC 2.3.1.4). Catalysed by glucosamine-phosphate N-acetyltransferase: LBRM_28_3230.
(3) N-Acetyl-D-glucosamine 6-phosphate <=> N-Acetyl-alpha-D-glucosamine 1-phosphate (R08193, EC 5.4.2.3). Catalysed by phosphoacetylglucosamine mutase: LBRM_04_0010.
(4) N-Acetyl-alpha-D-glucosamine 1-phosphate <=> UDP-N-acetyl-alpha-D-glucosamine. UTP + N-Acetyl-alpha-D-glucosamine 1-phosphate <=> Diphosphate + UDP-N-acetyl-alpha-D-glucosamine (R00416, EC 2.7.7.23). Catalysed by UDP-N-acetylglucosamine/UDP-N-acetylgalactosamine diphosphorylase: LBRM_33_2790.

[Proline biosynthesis, glutamate => proline (module M00015, complete in this genome)]
(1) L-Glutamate <=> L-Glutamyl 5-phosphate. ATP + L-Glutamate <=> ADP + L-Glutamyl 5-phosphate (R00239, EC 2.7.2.11). Catalysed by glutamate 5-kinase: LBRM_26_2640, LBRM_26_2670.
(2) L-Glutamyl 5-phosphate <=> L-Glutamate 5-semialdehyde. L-Glutamate 5-semialdehyde + Orthophosphate + NADP+ <=> L-Glutamyl 5-phosphate + NADPH + H+ (R03313, EC 1.2.1.41). Catalysed by glutamate-5-semialdehyde dehydrogenase: LBRM_32_3430.
(3) L-Glutamate 5-semialdehyde <=> (S)-1-Pyrroline-5-carboxylate. L-Glutamate 5-semialdehyde <=> (S)-1-Pyrroline-5-carboxylate + H2O (R03314). Non-enzymatic.
(4) (S)-1-Pyrroline-5-carboxylate <=> L-Proline. L-Proline + NADP+ <=> (S)-1-Pyrroline-5-carboxylate + NADPH + H+ (R01251, EC 1.5.1.2). Catalysed by pyrroline-5-carboxylate reductase: LBRM_13_1540.

[Propanoyl-CoA metabolism, propanoyl-CoA => succinyl-CoA (module M00741, complete in this genome)]
(1) Propanoyl-CoA <=> (S)-Methylmalonyl-CoA. ATP + Propanoyl-CoA + HCO3- <=> ADP + Orthophosphate + (S)-Methylmalonyl-CoA (R01859, EC 6.4.1.3). Catalysed by propionyl-CoA carboxylase alpha subunit: LBRM_01_0080; propionyl-CoA carboxylase beta subunit: LBRM_28_0510.
(2) (S)-Methylmalonyl-CoA <=> (R)-Methylmalonyl-CoA. (R)-Methylmalonyl-CoA <=> (S)-Methylmalonyl-CoA (R02765, EC 5.1.99.1). Catalysed by methylmalonyl-CoA/ethylmalonyl-CoA epimerase: LBRM_26_0040.
(3) (R)-Methylmalonyl-CoA <=> Succinyl-CoA (R00833, EC 5.4.99.2). Catalysed by methylmalonyl-CoA mutase: LBRM_27_0310.

[UDP-Glc biosynthesis, Glc => UDP-Glc (module M00549, complete in this genome)]
(1) alpha-D-Glucose <=> alpha-D-Glucose 6-phosphate. Reaction R01786 (LBRM_21_0310, LBRM_35_2550), as in step 1 of module M00001.
(2) alpha-D-Glucose 6-phosphate <=> D-Glucose 1-phosphate. D-Glucose 1-phosphate <=> alpha-D-Glucose 6-phosphate (R00959, EC 5.4.2.2). Catalysed by phosphoglucomutase: LBRM_20_3380, LBRM_21_0700.
(3) D-Glucose 1-phosphate <=> UDP-glucose. UTP + D-Glucose 1-phosphate <=> Diphosphate + UDP-glucose (R00289, EC 2.7.7.64, 2.7.7.9). Catalysed by UTP--glucose-1-phosphate uridylyltransferase: LBRM_18_1050; UDP-sugar pyrophosphorylase: USP (LBRM_17_1270).

[Phosphatidylcholine (PC) biosynthesis, PE => PC (module M00091, complete in this genome)]
(1) Phosphatidylethanolamine <=> Phosphatidyl-N-methylethanolamine. S-Adenosyl-L-methionine + Phosphatidylethanolamine <=> S-Adenosyl-L-homocysteine + Phosphatidyl-N-methylethanolamine (R02056, EC 2.1.1.17). Catalysed by phosphatidylethanolamine/phosphatidyl-N-methylethanolamine N-methyltransferase: LBRM_31_2560; phosphatidylethanolamine N-methyltransferase: LBRM_31_3560.
(2) Phosphatidyl-N-methylethanolamine <=> Phosphatidyl-N-dimethylethanolamine. S-Adenosyl-L-methionine + Phosphatidyl-N-methylethanolamine <=> S-Adenosyl-L-homocysteine + Phosphatidyl-N-dimethylethanolamine (R03424, EC 2.1.1.71). Catalysed by phosphatidylethanolamine/phosphatidyl-N-methylethanolamine N-methyltransferase: LBRM_31_2560.
(3) Phosphatidyl-N-dimethylethanolamine <=> Phosphatidylcholine. S-Adenosyl-L-methionine + Phosphatidyl-N-dimethylethanolamine <=> S-Adenosyl-L-homocysteine + Phosphatidylcholine (R01320, EC 2.1.1.71). Catalysed by phosphatidylethanolamine/phosphatidyl-N-methylethanolamine N-methyltransferase: LBRM_31_2560.

[GDP-Man biosynthesis, Man => GDP-Man (module M01015, complete in this genome)]
(1) D-Mannose <=> D-Mannose 6-phosphate. ATP + D-Mannose <=> ADP + D-Mannose 6-phosphate (R01326, EC 2.7.1.1). Catalysed by hexokinase: LBRM_21_0310.
